Pathway: Methane metabolism - Arthrobacter sp. 'calajunan' LS16
KEGG pathway arl00680
Organism: Arthrobacter sp. 'calajunan' LS16 (Prokaryotes > Bacteria > Actinomycetota > Arthrobacter)
Derived from the reference map by orthology, which does not show that the pathway is active here.
Only part of this genome's gene assignments is listed here.
Class: Metabolism > Energy metabolism

[Serine biosynthesis, glycerate-3P => serine (module M00020, complete in this genome)]
1. 3-Phospho-D-glycerate => 3-Phosphonooxypyruvate. 3-Phospho-D-glycerate + NAD+ <=> 3-Phosphonooxypyruvate + NADH + H+ (R01513, EC 1.1.1.95). Catalysed by D-3-phosphoglycerate dehydrogenase / 2-oxoglutarate reductase: AFL94_07140.
2. 3-Phosphonooxypyruvate => O-Phospho-L-serine. O-Phospho-L-serine + 2-Oxoglutarate <=> 3-Phosphonooxypyruvate + L-Glutamate (R04173, EC 2.6.1.52). Catalysed by phosphoserine aminotransferase: AFL94_02665.
3. O-Phospho-L-serine => L-Serine. O-Phospho-L-serine + H2O <=> L-Serine + Orthophosphate (R00582, EC 3.1.3.3). Catalysed by phosphoserine phosphatase: AFL94_08015.

[Formaldehyde assimilation, ribulose monophosphate pathway (module M00345, partly present)]
1. D-Ribulose 5-phosphate + Formaldehyde => D-arabino-Hex-3-ulose 6-phosphate. Reaction R05338.
2. D-arabino-Hex-3-ulose 6-phosphate => D-Fructose 6-phosphate. Reaction R05339.
3. D-Fructose 6-phosphate => D-Fructose 1,6-bisphosphate. ATP + D-Fructose 6-phosphate <=> ADP + D-Fructose 1,6-bisphosphate (R00756, EC 2.7.1.11). Catalysed by ATP-dependent phosphofructokinase / diphosphate-dependent phosphofructokinase: AFL94_12230.
4. D-Fructose 1,6-bisphosphate <=> D-Glyceraldehyde 3-phosphate. D-Fructose 1,6-bisphosphate <=> Glycerone phosphate + D-Glyceraldehyde 3-phosphate (R01068, EC 4.1.2.13). Catalysed by fructose-bisphosphate aldolase, class II: AFL94_01015, AFL94_04240.

[Further reactions]
  Glycine => L-Serine. 5,10-Methylenetetrahydrofolate + Glycine + H2O <=> Tetrahydrofolate + L-Serine (R00945, EC 2.1.2.1). Catalysed by glycine hydroxymethyltransferase: AFL94_13470.
  L-Serine => Hydroxypyruvate. L-Serine + Glyoxylate <=> Hydroxypyruvate + Glycine (R00588, EC 2.6.1.45). Catalysed by alanine-glyoxylate transaminase / serine-glyoxylate transaminase / serine-pyruvate transaminase: AFL94_04825.
  2-Phospho-D-glycerate <=> Phosphoenolpyruvate. 2-Phospho-D-glycerate <=> Phosphoenolpyruvate + H2O (R00658, EC 4.2.1.11). Catalysed by enolase 1/2/3: eno (AFL94_03495).
  Acetate <=> Acetyl-CoA. ATP + Acetate + CoA <=> AMP + Diphosphate + Acetyl-CoA (R00235, EC 6.2.1.1). Catalysed by acetyl-CoA synthetase: AFL94_01315, AFL94_07480, AFL94_07485, AFL94_12845.
  D-Fructose 1,6-bisphosphate => D-Fructose 6-phosphate. D-Fructose 1,6-bisphosphate + H2O <=> D-Fructose 6-phosphate + Orthophosphate (R00762, EC 3.1.3.11). Catalysed by fructose-1,6-bisphosphatase II: AFL94_03640.
  L-Serine => 5,10-Methylenetetrahydromethanopterin. L-Serine + 5,6,7,8-Tetrahydromethanopterin <=> 5,10-Methylenetetrahydromethanopterin + Glycine + H2O (R09099, EC 2.1.2.1). Catalysed by glycine hydroxymethyltransferase: AFL94_13470.
  2-Phospho-D-glycerate <=> 3-Phospho-D-glycerate (R01518, EC 5.4.2.11). Catalysed by 2,3-bisphosphoglycerate-dependent phosphoglycerate mutase: AFL94_02415.
  Pyruvate => Phosphoenolpyruvate. ATP + Pyruvate + H2O <=> AMP + Phosphoenolpyruvate + Orthophosphate (R00199, EC 2.7.9.2). Catalysed by pyruvate, water dikinase: AFL94_15800, AFL94_15805.
  Trimethylamine => Trimethylamine N-oxide. Trimethylamine + NADPH + H+ + Oxygen <=> Trimethylamine N-oxide + NADP+ + H2O (R05623, EC 1.14.13.148). Catalysed by trimethylamine monooxygenase: AFL94_13965.

[Modules complete in this genome]
  Serine biosynthesis, glycerate-3P => serine (M00020)
